Cardiolipin Biosynthesis CL(10:0/a-17:0/i-22:0/24:0) (SMP0180076)

Organism: Homo sapiens
Category: Metabolic

Summary:
Cardiolipin (CL) is an important component of the inner mitochondrial membrane where it constitutes about 20% of the total lipid composition. It is essential for the optimal function of numerous enzymes that are involved in mitochondrial energy metabolism (Wikipedia). Cardiolipin biosynthesis occurs mainly in the mitochondria, but there also exists an alternative synthesis route for CDP-diacylglycerol that takes place in the endoplasmic reticulum. This second route may supplement this pathway. All membrane-localized enzymes are coloured dark green in the image. First, dihydroxyacetone phosphate (or glycerone phosphate) from glycolysis is used by the cytosolic enzyme glycerol-3-phosphate dehydrogenase [NAD(+)] to synthesize sn-glycerol 3-phosphate. Second, the mitochondrial outer membrane enzyme glycerol-3-phosphate acyltransferase esterifies an acyl-group to the sn-1 position of sn-glycerol 3-phosphate to form 1-acyl-sn-glycerol 3-phosphate (lysophosphatidic acid or LPA). Third, the enzyme 1-acyl-sn-glycerol-3-phosphate acyltransferase converts LPA into phosphatidic acid (PA or 1,2-diacyl-sn-glycerol 3-phosphate) by esterifying an acyl-group to the sn-2 position of the glycerol backbone. PA is then transferred to the inner mitochondrial membrane to continue cardiolipin synthesis. Fourth, magnesium-dependent phosphatidate cytidylyltransferase catalyzes the conversion of PA into CDP-diacylglycerol. Fifth, CDP-diacylglycerol--glycerol-3-phosphate 3-phosphatidyltransferase synthesizes phosphatidylglycerophosphate (PGP). Sixth, phosphatidylglycerophosphatase and protein-tyrosine phosphatase dephosphorylates PGP to form phosphatidylglycerol (PG). Last, cardiolipin synthase catalyzes the synthesis of cardiolipin by transferring a phosphatidyl group from a second CDP-diacylglycerol to PG. It requires a divalent metal cation cofactor.

References:
PMID 16678169, PMID 21173190, PMID 22409430, PMID 16460752, PMID 24549054, PMID 7772607, PMID 14702039, PMID 17974005